A KEGG organism pathway
Organism: Clostridium sp. AWRP (Prokaryotes > Bacteria > Clostridia > Clostridium) (part 2 of 5)
Projected from a reference pathway through KEGG orthologs, so not all of it need apply to this organism.

[Reaction sequence 14]
5. N-Acetylornithine <=> L-Ornithine. N-Acetylornithine + L-Glutamate <=> L-Ornithine + N-Acetyl-L-glutamate (R02282, EC 2.3.1.35). Catalysed by glutamate N-acetyltransferase / amino-acid N-acetyltransferase: argJ.

[Reaction sequence 15 (genes listed for only part of it)]
1. L-Histidine <=> Urocanate. L-Histidine <=> Urocanate + Ammonia (R01168, EC 4.3.1.3). Catalysed by histidine ammonia-lyase: hutH (DMR38_11040).
2. Urocanate <=> 4-Imidazolone-5-propanoate. 4-Imidazolone-5-propanoate <=> Urocanate + H2O (R02914, EC 4.2.1.49). Catalysed by urocanate hydratase: DMR38_11030, DMR38_11045.
3. 4-Imidazolone-5-propanoate <=> N-Formimino-L-glutamate. 4-Imidazolone-5-propanoate + H2O <=> N-Formimino-L-glutamate (R02288, EC 3.5.2.7). Catalysed by imidazolonepropionase: DMR38_11005.
4. N-Formimino-L-glutamate <=> N-Formyl-L-glutamate. Reaction R02286. No gene is listed for this step.
5. N-Formyl-L-glutamate <=> L-Glutamate. Reaction R00525. No gene is listed for this step.
Alternative to steps 4-5: N-Formimino-L-glutamate <=> L-Glutamate. N-Formimino-L-glutamate + H2O <=> L-Glutamate + Formamide (R02285, EC 3.5.3.8). Catalysed by formiminoglutamase: hutG (DMR38_10990). Alternatively: 5-Formiminotetrahydrofolate + L-Glutamate <=> Tetrahydrofolate + N-Formimino-L-glutamate (R02287, EC 2.1.2.5). Catalysed by glutamate formiminotransferase / 5-formyltetrahydrofolate cyclo-ligase: ftcD (DMR38_11055).

[Reaction sequence 16]
1. L-Aspartate <=> Iminoaspartate. L-Aspartate + Oxygen <=> Iminoaspartate + Hydrogen peroxide (R00481, EC 1.4.3.16). Catalysed by L-aspartate oxidase: DMR38_12515.
2. Iminoaspartate <=> Quinolinate. Quinolinate + 2 H2O + Orthophosphate <=> Iminoaspartate + Glycerone phosphate (R04292, EC 2.5.1.72). Catalysed by quinolinate synthase: nadA (DMR38_12520).
3. Quinolinate <=> Nicotinate D-ribonucleotide. Nicotinate D-ribonucleotide + Diphosphate + CO2 <=> Quinolinate + 5-Phospho-alpha-D-ribose 1-diphosphate (R03348, EC 2.4.2.19). Catalysed by nicotinate-nucleotide pyrophosphorylase (carboxylating): nadC (DMR38_12510).
4. Nicotinate D-ribonucleotide <=> Deamino-NAD+. ATP + Nicotinate D-ribonucleotide <=> Diphosphate + Deamino-NAD+ (R03005, EC 2.7.7.18). Catalysed by nicotinate-nucleotide adenylyltransferase: DMR38_03540.
5. Deamino-NAD+ <=> NAD+. ATP + Deamino-NAD+ + L-Glutamine + H2O <=> AMP + Diphosphate + NAD+ + L-Glutamate (R00257, EC 6.3.5.1). Catalysed by NAD+ synthase (glutamine-hydrolysing): DMR38_03305.

[Reaction sequence 17]
1. D-Fructose 6-phosphate + D-Glyceraldehyde 3-phosphate <=> D-Erythrose 4-phosphate + D-Xylulose 5-phosphate (R01067, EC 2.2.1.1). Catalysed by transketolase: DMR38_01415, DMR38_01420, DMR38_03245, DMR38_03250, DMR38_13355, DMR38_13360.
2. D-Erythrose 4-phosphate + D-Fructose 6-phosphate <=> Sedoheptulose 7-phosphate + D-Glyceraldehyde 3-phosphate. Sedoheptulose 7-phosphate + D-Glyceraldehyde 3-phosphate <=> D-Erythrose 4-phosphate + D-Fructose 6-phosphate (R08575, EC 2.2.1.2). Catalysed by transaldolase: fsa (DMR38_19760).
3. Sedoheptulose 7-phosphate + D-Glyceraldehyde 3-phosphate <=> D-Ribose 5-phosphate + D-Xylulose 5-phosphate (R01641, EC 2.2.1.1). Catalysed by transketolase: DMR38_01415, DMR38_01420, DMR38_03245, DMR38_03250, DMR38_13355, DMR38_13360.
4. D-Xylulose 5-phosphate <=> D-Ribulose 5-phosphate. D-Ribulose 5-phosphate <=> D-Xylulose 5-phosphate (R01529, EC 5.1.3.1). Catalysed by ribulose-phosphate 3-epimerase: DMR38_06390.
5. D-Ribulose 5-phosphate <=> D-Ribose 5-phosphate. D-Ribose 5-phosphate <=> D-Ribulose 5-phosphate (R01056, EC 5.3.1.6). Catalysed by ribose 5-phosphate isomerase B: rpiB (DMR38_01050), rpiB (DMR38_19755).

[Reaction sequence 18]
1. Pantothenate <=> D-4'-Phosphopantothenate. ATP + Pantothenate <=> ADP + D-4'-Phosphopantothenate (R03018, EC 2.7.1.33). Catalysed by type III pantothenate kinase: DMR38_20590.
2. D-4'-Phosphopantothenate <=> (R)-4'-Phosphopantothenoyl-L-cysteine. CTP + D-4'-Phosphopantothenate + L-Cysteine <=> CMP + Diphosphate + (R)-4'-Phosphopantothenoyl-L-cysteine (R04231, EC 6.3.2.5). Catalysed by phosphopantothenoylcysteine decarboxylase / phosphopantothenate---cysteine ligase: coaBC (DMR38_06340).
3. (R)-4'-Phosphopantothenoyl-L-cysteine <=> Pantetheine 4'-phosphate. (R)-4'-Phosphopantothenoyl-L-cysteine <=> Pantetheine 4'-phosphate + CO2 (R03269, EC 4.1.1.36). Catalysed by phosphopantothenoylcysteine decarboxylase / phosphopantothenate---cysteine ligase: coaBC.
4. Pantetheine 4'-phosphate <=> Dephospho-CoA. ATP + Pantetheine 4'-phosphate <=> Diphosphate + Dephospho-CoA (R03035, EC 2.7.7.3). Catalysed by pantetheine-phosphate adenylyltransferase: coaD (DMR38_06425).
5. Dephospho-CoA <=> CoA. ATP + Dephospho-CoA <=> ADP + CoA (R00130, EC 2.7.1.24). Catalysed by dephospho-CoA kinase: DMR38_16820.

[Reaction sequence 19]
1. Glycine + Lipoylprotein <=> [Protein]-S8-aminomethyldihydrolipoyllysine + CO2 (R03425, EC 1.4.4.2). Catalysed by glycine cleavage system P protein (glycine dehydrogenase) subunit 1: DMR38_12400; glycine cleavage system P protein (glycine dehydrogenase) subunit 2: DMR38_12395.
2. [Protein]-S8-aminomethyldihydrolipoyllysine + Tetrahydrofolate <=> Dihydrolipoylprotein + 5,10-Methylenetetrahydrofolate + Ammonia (R04125, EC 2.1.2.10). Catalysed by glycine cleavage system T protein (aminomethyltransferase): gcvT (DMR38_12410).
3. Dihydrolipoylprotein <=> Lipoylprotein. Dihydrolipoylprotein + NAD+ <=> Lipoylprotein + NADH + H+ (R03815, EC 1.8.1.4). Catalysed by dihydrolipoyl dehydrogenase: lpdA (DMR38_18745).
4. From the substrate of step 2: Glycine + Tetrahydrofolate <=> Ammonia + 5,10-Methylenetetrahydrofolate. Glycine + Tetrahydrofolate + NAD+ <=> 5,10-Methylenetetrahydrofolate + Ammonia + CO2 + NADH + H+ (R01221, EC 1.4.1.27). Catalysed by glycine cleavage system P protein (glycine dehydrogenase) subunit 1: DMR38_12400; glycine cleavage system P protein (glycine dehydrogenase) subunit 2: DMR38_12395; dihydrolipoyl dehydrogenase: lpdA; glycine cleavage system T protein (aminomethyltransferase): gcvT; glycine cleavage system H protein: DMR38_07975, gcvH (DMR38_12405), gcvH (DMR38_18715).

[Reaction sequence 20]
1. 3-Methyl-2-oxobutanoic acid + Acetyl-CoA <=> alpha-Isopropylmalate. alpha-Isopropylmalate + CoA <=> Acetyl-CoA + 3-Methyl-2-oxobutanoic acid + H2O (R01213, EC 2.3.3.13). Catalysed by 2-isopropylmalate synthase: DMR38_04255.
2. alpha-Isopropylmalate => (2R,3S)-3-Isopropylmalate. alpha-Isopropylmalate <=> 2-Isopropylmaleate + H2O (R03968, EC 4.2.1.33). Catalysed by 3-isopropylmalate/(R)-2-methylmalate dehydratase large subunit: leuC (DMR38_04260); 3-isopropylmalate/(R)-2-methylmalate dehydratase small subunit: leuD (DMR38_04265). Then: (2R,3S)-3-Isopropylmalate <=> 2-Isopropylmaleate + H2O (R04001, EC 4.2.1.33). Catalysed by 3-isopropylmalate/(R)-2-methylmalate dehydratase large subunit: leuC; 3-isopropylmalate/(R)-2-methylmalate dehydratase small subunit: leuD.
3. (2R,3S)-3-Isopropylmalate <=> 4-Methyl-2-oxopentanoate. (2R,3S)-3-Isopropylmalate + NAD+ <=> (2S)-2-Isopropyl-3-oxosuccinate + NADH + H+ (R04426, EC 1.1.1.85). Catalysed by 3-isopropylmalate dehydrogenase: leuB (DMR38_04270), leuB (DMR38_19695). Then: 4-Methyl-2-oxopentanoate + CO2 <=> (2S)-2-Isopropyl-3-oxosuccinate (R01652). Non-enzymatic.

[Reaction sequence 21 (genes listed for only part of it)]
1. Pyruvate + Thiamin diphosphate => 2-(alpha-Hydroxyethyl)thiamine diphosphate. Pyruvate + Thiamin diphosphate <=> 2-(alpha-Hydroxyethyl)thiamine diphosphate + CO2 (R00014, EC 2.2.1.6). Catalysed by acetolactate synthase I/II/III large subunit: ilvB, DMR38_19400; acetolactate synthase I/III small subunit: ilvN.
2. 2-(alpha-Hydroxyethyl)thiamine diphosphate + Enzyme N6-(lipoyl)lysine => [Dihydrolipoyllysine-residue acetyltransferase] S-acetyldihydrolipoyllysine + Thiamin diphosphate. Reaction R03270. No gene is listed for this step.
3. [Dihydrolipoyllysine-residue acetyltransferase] S-acetyldihydrolipoyllysine => Acetyl-CoA + Enzyme N6-(dihydrolipoyl)lysine. Reaction R02569. No gene is listed for this step.
Alternative to steps 1-3: Pyruvate <=> Acetyl-CoA. Pyruvate + CoA + NAD+ <=> Acetyl-CoA + CO2 + NADH + H+ (R00209, EC 1.2.1.104). Catalysed by dihydrolipoyl dehydrogenase: lpdA. Alternatively: 2 Reduced ferredoxin + Acetyl-CoA + CO2 + 2 H+ <=> 2 Oxidized ferredoxin + Pyruvate + CoA (R01196, EC 1.2.7.1). Catalysed by pyruvate-ferredoxin/flavodoxin oxidoreductase: nifJ (DMR38_04395), nifJ (DMR38_14900). Alternatively: Pyruvate + CoA + Oxidized flavodoxin <=> Acetyl-CoA + CO2 + Reduced flavodoxin (R10866, EC 1.2.8.1). Catalysed by pyruvate-ferredoxin/flavodoxin oxidoreductase: nifJ.
4. Enzyme N6-(dihydrolipoyl)lysine <=> Enzyme N6-(lipoyl)lysine. Enzyme N6-(dihydrolipoyl)lysine + NAD+ <=> Enzyme N6-(lipoyl)lysine + NADH + H+ (R07618, EC 1.8.1.4). Catalysed by dihydrolipoyl dehydrogenase: lpdA.

[Reaction sequence 22]
1. D-Glucose 1-phosphate <=> dTDP-glucose. dTTP + D-Glucose 1-phosphate <=> Diphosphate + dTDP-glucose (R02328, EC 2.7.7.24). Catalysed by glucose-1-phosphate thymidylyltransferase: rfbA (DMR38_02465).
2. dTDP-glucose <=> dTDP-4-oxo-6-deoxy-D-glucose. dTDP-glucose <=> dTDP-4-oxo-6-deoxy-D-glucose + H2O (R06513, EC 4.2.1.46). Catalysed by dTDP-glucose 4,6-dehydratase: rfbB (DMR38_02460).
3. dTDP-4-oxo-6-deoxy-D-glucose <=> dTDP-4-dehydro-beta-L-rhamnose (R06514, EC 5.1.3.13). Catalysed by dTDP-4-dehydrorhamnose 3,5-epimerase: rfbC (DMR38_02475).
4. dTDP-4-dehydro-beta-L-rhamnose <=> dTDP-L-rhamnose. dTDP-L-rhamnose + NADP+ <=> dTDP-4-dehydro-beta-L-rhamnose + NADPH + H+ (R02777, EC 1.1.1.133). Catalysed by dTDP-4-dehydrorhamnose reductase: rfbD (DMR38_02470).

[Reaction sequence 23]
1. 5-(2-Hydroxyethyl)-4-methylthiazole <=> 4-Methyl-5-(2-phosphooxyethyl)thiazole. ATP + 5-(2-Hydroxyethyl)-4-methylthiazole <=> ADP + 4-Methyl-5-(2-phosphooxyethyl)thiazole (R04448, EC 2.7.1.50). Catalysed by hydroxyethylthiazole kinase: thiM (DMR38_16535), thiM (DMR38_17545).
2. New starting compound: 4-Amino-5-hydroxymethyl-2-methylpyrimidine <=> 4-Amino-2-methyl-5-(phosphooxymethyl)pyrimidine. ATP + 4-Amino-5-hydroxymethyl-2-methylpyrimidine <=> ADP + 4-Amino-2-methyl-5-(phosphooxymethyl)pyrimidine (R03471, EC 2.7.1.49). Catalysed by hydroxymethylpyrimidine/phosphomethylpyrimidine kinase: thiD (DMR38_16530).
3. 4-Amino-2-methyl-5-(phosphooxymethyl)pyrimidine <=> 4-Amino-5-hydroxymethyl-2-methylpyrimidine diphosphate. ATP + 4-Amino-2-methyl-5-(phosphooxymethyl)pyrimidine <=> ADP + 4-Amino-5-hydroxymethyl-2-methylpyrimidine diphosphate (R04509, EC 2.7.4.7). Catalysed by hydroxymethylpyrimidine/phosphomethylpyrimidine kinase: thiD.
4. 4-Amino-5-hydroxymethyl-2-methylpyrimidine diphosphate + 4-Methyl-5-(2-phosphooxyethyl)thiazole <=> Thiamin monophosphate. 4-Amino-5-hydroxymethyl-2-methylpyrimidine diphosphate + 4-Methyl-5-(2-phosphooxyethyl)thiazole <=> Diphosphate + Thiamin monophosphate (R03223, EC 2.5.1.3). Catalysed by thiamine-phosphate pyrophosphorylase: DMR38_06805, DMR38_16540.

[Reaction sequence 24]
1. L-Glutamate <=> L-Glutamyl 5-phosphate. ATP + L-Glutamate <=> ADP + L-Glutamyl 5-phosphate (R00239, EC 2.7.2.11). Catalysed by glutamate 5-kinase: proB (DMR38_02730).
2. L-Glutamyl 5-phosphate <=> L-Glutamate 5-semialdehyde. L-Glutamate 5-semialdehyde + Orthophosphate + NADP+ <=> L-Glutamyl 5-phosphate + NADPH + H+ (R03313, EC 1.2.1.41). Catalysed by glutamate-5-semialdehyde dehydrogenase: DMR38_02735.
3. L-Glutamate 5-semialdehyde <=> (S)-1-Pyrroline-5-carboxylate. L-Glutamate 5-semialdehyde <=> (S)-1-Pyrroline-5-carboxylate + H2O (R03314). Non-enzymatic.
4. (S)-1-Pyrroline-5-carboxylate <=> L-Proline. L-Proline + NADP+ <=> (S)-1-Pyrroline-5-carboxylate + NADPH + H+ (R01251, EC 1.5.1.2). Catalysed by pyrroline-5-carboxylate reductase: proC (DMR38_18635).

[Reaction sequence 25]
1. alpha-D-Glucose <=> alpha-D-Glucose 6-phosphate. Reaction R01786 (DMR38_10645), as in step 1 of reaction sequence 4.
2. alpha-D-Glucose 6-phosphate <=> D-Glucose 1-phosphate. D-Glucose 1-phosphate <=> alpha-D-Glucose 6-phosphate (R00959, EC 5.4.2.2). Catalysed by phosphoglucomutase: DMR38_17145.
3. D-Glucose 1-phosphate <=> UDP-glucose. UTP + D-Glucose 1-phosphate <=> Diphosphate + UDP-glucose (R00289, EC 2.7.7.9). Catalysed by UTP--glucose-1-phosphate uridylyltransferase: galU (DMR38_17135).

[Reaction sequence 26]
1. Phosphatidate <=> CDP-diacylglycerol. CTP + Phosphatidate <=> Diphosphate + CDP-diacylglycerol (R01799, EC 2.7.7.41). Catalysed by phosphatidate cytidylyltransferase: DMR38_06620.
2. CDP-diacylglycerol <=> Phosphatidylserine. CDP-diacylglycerol + L-Serine <=> CMP + Phosphatidylserine (R01800, EC 2.7.8.8). Catalysed by CDP-diacylglycerol---serine O-phosphatidyltransferase: pssA (DMR38_01345).
3. Phosphatidylserine <=> Phosphatidylethanolamine. Phosphatidylserine <=> Phosphatidylethanolamine + CO2 (R02055, EC 4.1.1.65). Catalysed by phosphatidylserine decarboxylase: DMR38_00240.

[Reaction sequence 27]
1. Carbamoyl phosphate + L-Ornithine <=> L-Citrulline. Carbamoyl phosphate + L-Ornithine <=> Orthophosphate + L-Citrulline (R01398, EC 2.1.3.3). Catalysed by ornithine carbamoyltransferase: argF (DMR38_04365), argF (DMR38_13040), argF (DMR38_16095).
2. L-Citrulline + L-Aspartate <=> N-(L-Arginino)succinate. ATP + L-Citrulline + L-Aspartate <=> AMP + Diphosphate + N-(L-Arginino)succinate (R01954, EC 6.3.4.5). Catalysed by argininosuccinate synthase: DMR38_03190.
3. N-(L-Arginino)succinate <=> L-Arginine + Fumarate. N-(L-Arginino)succinate <=> Fumarate + L-Arginine (R01086, EC 4.3.2.1). Catalysed by argininosuccinate lyase: argH (DMR38_03195).

[Reaction sequence 28]
1. L-Serine <=> O-Acetyl-L-serine. L-Serine + Acetyl-CoA <=> O-Acetyl-L-serine + CoA (R00586, EC 2.3.1.30). Catalysed by serine O-acetyltransferase: cysE (DMR38_19595).
2. O-Acetyl-L-serine + Hydrogen sulfide <=> L-Cysteine. O-Acetyl-L-serine + Hydrogen sulfide <=> L-Cysteine + Acetate (R00897, EC 2.5.1.47). Catalysed by cysteine synthase: DMR38_03945, cysK (DMR38_19600).

[Reaction sequence 29 (genes listed for only part of it)]
1. Oxaloacetate + Acetyl-CoA <=> Citrate. Citrate + CoA <=> Acetyl-CoA + H2O + Oxaloacetate (R00351, EC 2.3.3.3). Catalysed by citrate (Re)-synthase: DMR38_03150.
2. Citrate <=> Isocitrate. Reaction R01325 then R01900 or R01324. No gene is listed for this step.
3. Isocitrate <=> 2-Oxoglutarate. Isocitrate + NAD+ <=> 2-Oxoglutarate + CO2 + NADH + H+ (R00709, EC 1.1.1.41). Catalysed by isocitrate dehydrogenase (NAD+): DMR38_03155.

[Reaction sequence 30]
1. Acetyl-CoA <=> Acetyl phosphate. Acetyl-CoA + Orthophosphate <=> CoA + Acetyl phosphate (R00230, EC 2.3.1.8). Catalysed by phosphate acetyltransferase: DMR38_06445; putative phosphotransacetylase: pduL (DMR38_06055), pduL (DMR38_19805).
2. Acetyl phosphate <=> Acetate. ATP + Acetate <=> ADP + Acetyl phosphate (R00315, EC 2.7.2.1). Catalysed by acetate kinase: DMR38_06450.

[Reaction sequence 31]
1. GDP-mannose <=> GDP-4-dehydro-6-deoxy-D-mannose. GDP-mannose <=> GDP-4-dehydro-6-deoxy-D-mannose + H2O (R00888, EC 4.2.1.47). Catalysed by GDPmannose 4,6-dehydratase: gmd (DMR38_02275).
2. GDP-4-dehydro-6-deoxy-D-mannose <=> GDP-L-fucose. GDP-L-fucose + NADP+ <=> GDP-4-dehydro-6-deoxy-D-mannose + NADPH + H+ (R05692, EC 1.1.1.271). Catalysed by GDP-L-fucose synthase: DMR38_02280.

[Reaction sequence 32]
1. UDP-glucose <=> UDP-alpha-D-galactose (R00291, EC 5.1.3.2). Catalysed by UDP-glucose 4-epimerase: galE (DMR38_11200).
2. UDP-alpha-D-galactose <=> UDP-alpha-D-galactofuranose (R00505, EC 5.4.99.9). Catalysed by UDP-galactopyranose mutase: glf (DMR38_16790).

[Reaction sequence 33 (genes listed for only part of it)]
1. GTP <=> Formamidopyrimidine nucleoside triphosphate. GTP + H2O <=> Formamidopyrimidine nucleoside triphosphate (R00428, EC 3.5.4.16). Catalysed by GTP cyclohydrolase IA: folE (DMR38_02960).
2. Formamidopyrimidine nucleoside triphosphate <=> 2,5-Diaminopyrimidine nucleoside triphosphate. Formamidopyrimidine nucleoside triphosphate + H2O <=> 2,5-Diaminopyrimidine nucleoside triphosphate + Formate (R05046, EC 3.5.4.16). Catalysed by GTP cyclohydrolase IA: folE.
3. 2,5-Diaminopyrimidine nucleoside triphosphate <=> 2,5-Diamino-6-(5'-triphosphoryl-3',4'-trihydroxy-2'-oxopentyl)-amino-4-oxopyrimidine (R05048, EC 3.5.4.16). Catalysed by GTP cyclohydrolase IA: folE.
4. 2,5-Diamino-6-(5'-triphosphoryl-3',4'-trihydroxy-2'-oxopentyl)-amino-4-oxopyrimidine <=> 7,8-Dihydroneopterin 3'-triphosphate. 7,8-Dihydroneopterin 3'-triphosphate + H2O <=> 2,5-Diamino-6-(5'-triphosphoryl-3',4'-trihydroxy-2'-oxopentyl)-amino-4-oxopyrimidine (R04639, EC 3.5.4.16). Catalysed by GTP cyclohydrolase IA: folE.
5. 7,8-Dihydroneopterin 3'-triphosphate <=> Dihydroneopterin phosphate. Reaction R04638. No gene is listed for this step.
6. Dihydroneopterin phosphate <=> 7,8-Dihydroneopterin. Reaction R04621. No gene is listed for this step.
7. 7,8-Dihydroneopterin <=> 6-(Hydroxymethyl)-7,8-dihydropterin. 7,8-Dihydroneopterin <=> Glycolaldehyde + 6-(Hydroxymethyl)-7,8-dihydropterin (R03504, EC 4.1.2.25). Catalysed by dihydroneopterin aldolase / 2-amino-4-hydroxy-6-hydroxymethyldihydropteridine diphosphokinase: folK (DMR38_02970).
8. 6-(Hydroxymethyl)-7,8-dihydropterin <=> 6-Hydroxymethyl-7,8-dihydropterin diphosphate. ATP + 6-(Hydroxymethyl)-7,8-dihydropterin <=> AMP + 6-Hydroxymethyl-7,8-dihydropterin diphosphate (R03503, EC 2.7.6.3). Catalysed by dihydroneopterin aldolase / 2-amino-4-hydroxy-6-hydroxymethyldihydropteridine diphosphokinase: folK.
9. From the product of step 7: 6-(Hydroxymethyl)-7,8-dihydropterin <=> Dihydropteroate. 6-(Hydroxymethyl)-7,8-dihydropterin + 4-Aminobenzoate <=> Dihydropteroate + H2O (R03066, EC 2.5.1.15). Catalysed by dihydropteroate synthase: folP (DMR38_02955).
10. From the product of step 8: 6-Hydroxymethyl-7,8-dihydropterin diphosphate <=> Dihydropteroate. 6-Hydroxymethyl-7,8-dihydropterin diphosphate + 4-Aminobenzoate <=> Diphosphate + Dihydropteroate (R03067, EC 2.5.1.15). Catalysed by dihydropteroate synthase: folP.
11. Dihydropteroate <=> Dihydrofolate. ATP + Dihydropteroate + L-Glutamate <=> ADP + Orthophosphate + Dihydrofolate (R02237, EC 6.3.2.12, 6.3.2.17). Catalysed by dihydrofolate synthase / folylpolyglutamate synthase: DMR38_17360.
12. Dihydrofolate <=> Tetrahydrofolate. Tetrahydrofolate + NAD+ <=> Dihydrofolate + NADH + H+ (R00936, EC 1.5.1.3). Catalysed by dihydrofolate reductase: DMR38_12550. Alternatively: Tetrahydrofolate + NADP+ <=> Dihydrofolate + NADPH + H+ (R00939, EC 1.5.1.3). Catalysed by dihydrofolate reductase: DMR38_12550.

[Reaction sequence 34 (genes listed for only part of it)]
1. 5-Phospho-alpha-D-ribose 1-diphosphate + L-Glutamine <=> 5-Phosphoribosylamine. 5-Phosphoribosylamine + Diphosphate + L-Glutamate <=> L-Glutamine + 5-Phospho-alpha-D-ribose 1-diphosphate + H2O (R01072, EC 2.4.2.14). Catalysed by amidophosphoribosyltransferase: DMR38_04040.
2. 5-Phosphoribosylamine <=> 5'-Phosphoribosylglycinamide. ATP + 5-Phosphoribosylamine + Glycine <=> ADP + Orthophosphate + 5'-Phosphoribosylglycinamide (R04144, EC 6.3.4.13). Catalysed by phosphoribosylamine---glycine ligase: purD (DMR38_04060).
3. 5'-Phosphoribosylglycinamide <=> 5'-Phosphoribosyl-N-formylglycinamide. 10-Formyltetrahydrofolate + 5'-Phosphoribosylglycinamide <=> Tetrahydrofolate + 5'-Phosphoribosyl-N-formylglycinamide (R04325, EC 2.1.2.2). Catalysed by phosphoribosylglycinamide formyltransferase 1: DMR38_04050.
4. 5'-Phosphoribosyl-N-formylglycinamide <=> 2-(Formamido)-N1-(5'-phosphoribosyl)acetamidine. ATP + 5'-Phosphoribosyl-N-formylglycinamide + L-Glutamine + H2O <=> ADP + Orthophosphate + 2-(Formamido)-N1-(5'-phosphoribosyl)acetamidine + L-Glutamate (R04463, EC 6.3.5.3). Catalysed by phosphoribosylformylglycinamidine synthase: DMR38_05805.
5. 2-(Formamido)-N1-(5'-phosphoribosyl)acetamidine <=> Aminoimidazole ribotide. ATP + 2-(Formamido)-N1-(5'-phosphoribosyl)acetamidine <=> ADP + Orthophosphate + Aminoimidazole ribotide (R04208, EC 6.3.3.1). Catalysed by phosphoribosylformylglycinamidine cyclo-ligase: DMR38_04045.
6. Aminoimidazole ribotide <=> 5-Carboxyamino-1-(5-phospho-D-ribosyl)imidazole. Reaction R07404. No gene is listed for this step.
7. 5-Carboxyamino-1-(5-phospho-D-ribosyl)imidazole <=> 1-(5-Phospho-D-ribosyl)-5-amino-4-imidazolecarboxylate (R07405, EC 5.4.99.18). Catalysed by 5-(carboxyamino)imidazole ribonucleotide mutase: purE (DMR38_04030).
8. 1-(5-Phospho-D-ribosyl)-5-amino-4-imidazolecarboxylate <=> 1-(5'-Phosphoribosyl)-5-amino-4-(N-succinocarboxamide)-imidazole. ATP + 1-(5-Phospho-D-ribosyl)-5-amino-4-imidazolecarboxylate + L-Aspartate <=> ADP + Orthophosphate + 1-(5'-Phosphoribosyl)-5-amino-4-(N-succinocarboxamide)-imidazole (R04591, EC 6.3.2.6). Catalysed by phosphoribosylaminoimidazole-succinocarboxamide synthase: DMR38_04035.
9. 1-(5'-Phosphoribosyl)-5-amino-4-(N-succinocarboxamide)-imidazole <=> 1-(5'-Phosphoribosyl)-5-amino-4-imidazolecarboxamide. 1-(5'-Phosphoribosyl)-5-amino-4-(N-succinocarboxamide)-imidazole <=> Fumarate + 1-(5'-Phosphoribosyl)-5-amino-4-imidazolecarboxamide (R04559, EC 4.3.2.2). Catalysed by adenylosuccinate lyase: DMR38_06770.
10. 1-(5'-Phosphoribosyl)-5-amino-4-imidazolecarboxamide <=> 1-(5'-Phosphoribosyl)-5-formamido-4-imidazolecarboxamide. 10-Formyltetrahydrofolate + 1-(5'-Phosphoribosyl)-5-amino-4-imidazolecarboxamide <=> Tetrahydrofolate + 1-(5'-Phosphoribosyl)-5-formamido-4-imidazolecarboxamide (R04560, EC 2.1.2.3). Catalysed by phosphoribosylaminoimidazolecarboxamide formyltransferase / IMP cyclohydrolase: purH (DMR38_04055), DMR38_11475.
11. 1-(5'-Phosphoribosyl)-5-formamido-4-imidazolecarboxamide <=> IMP. IMP + H2O <=> 1-(5'-Phosphoribosyl)-5-formamido-4-imidazolecarboxamide (R01127, EC 3.5.4.10). Catalysed by phosphoribosylaminoimidazolecarboxamide formyltransferase / IMP cyclohydrolase: purH, DMR38_11475.

[Reaction sequence 35 (genes listed for only part of it)]
1. beta-D-Glucose 6-phosphate <=> D-Glucono-1,5-lactone 6-phosphate. Reaction R02736 or R10907. No gene is listed for this step.
2. D-Glucono-1,5-lactone 6-phosphate <=> 6-Phospho-D-gluconate. Reaction R02035. No gene is listed for this step.
3. 6-Phospho-D-gluconate <=> D-Ribulose 5-phosphate. 6-Phospho-D-gluconate + NADP+ <=> D-Ribulose 5-phosphate + CO2 + NADPH + H+ (R01528, EC 1.1.1.44). Catalysed by 6-phosphogluconate dehydrogenase: gnd (DMR38_05830). Alternatively: 6-Phospho-D-gluconate + NAD+ <=> D-Ribulose 5-phosphate + CO2 + NADH + H+ (R10221, EC 1.1.1.343). Catalysed by 6-phosphogluconate dehydrogenase: gnd.
4. D-Ribulose 5-phosphate <=> D-Xylulose 5-phosphate. Reaction R01529 (DMR38_06390), as in step 4 of reaction sequence 17.
5. From the product of step 3: D-Ribulose 5-phosphate <=> D-Ribose 5-phosphate. Reaction R01056 (rpiB), as in step 5 of reaction sequence 17.
6. D-Ribose 5-phosphate + D-Xylulose 5-phosphate <=> Sedoheptulose 7-phosphate + D-Glyceraldehyde 3-phosphate. Reaction R01641 (DMR38_01415, DMR38_01420, DMR38_03245, DMR38_03250, DMR38_13355, DMR38_13360), as in step 3 of reaction sequence 17.
7. Sedoheptulose 7-phosphate + D-Glyceraldehyde 3-phosphate <=> D-Erythrose 4-phosphate + D-Fructose 6-phosphate. Reaction R08575 (fsa), as in step 2 of reaction sequence 17.
8. D-Erythrose 4-phosphate + D-Xylulose 5-phosphate <=> D-Fructose 6-phosphate + D-Glyceraldehyde 3-phosphate. Reaction R01067 (DMR38_01415, DMR38_01420, DMR38_03245, DMR38_03250, DMR38_13355, DMR38_13360), as in step 1 of reaction sequence 17.
9. D-Fructose 6-phosphate <=> alpha-D-Glucose 6-phosphate. Reaction R13199 (DMR38_18515), as in step 2 of reaction sequence 4.
10. alpha-D-Glucose 6-phosphate <=> beta-D-Glucose 6-phosphate (R02739, EC 5.3.1.9). Catalysed by glucose-6-phosphate isomerase: DMR38_18515.

[Reaction sequence 36 (genes listed for only part of it)]
1. GTP <=> 2,5-Diamino-6-(5-phospho-D-ribosylamino)pyrimidin-4(3H)-one. GTP + 4 H2O <=> Formate + 2,5-Diamino-6-(5-phospho-D-ribosylamino)pyrimidin-4(3H)-one + 2 Orthophosphate (R00425, EC 3.5.4.25). Catalysed by 3,4-dihydroxy 2-butanone 4-phosphate synthase / GTP cyclohydrolase II: DMR38_11375.
2. 2,5-Diamino-6-(5-phospho-D-ribosylamino)pyrimidin-4(3H)-one <=> 5-Amino-6-(5'-phosphoribosylamino)uracil. 2,5-Diamino-6-(5-phospho-D-ribosylamino)pyrimidin-4(3H)-one + H2O <=> 5-Amino-6-(5'-phosphoribosylamino)uracil + Ammonia (R03459, EC 3.5.4.26). Catalysed by diaminohydroxyphosphoribosylaminopyrimidine deaminase / 5-amino-6-(5-phosphoribosylamino)uracil reductase: ribD (DMR38_11385).
3. 5-Amino-6-(5'-phosphoribosylamino)uracil <=> 5-Amino-6-(5'-phospho-D-ribitylamino)uracil. 5-Amino-6-(5'-phospho-D-ribitylamino)uracil + NADP+ <=> 5-Amino-6-(5'-phosphoribosylamino)uracil + NADPH + H+ (R03458, EC 1.1.1.193). Catalysed by diaminohydroxyphosphoribosylaminopyrimidine deaminase / 5-amino-6-(5-phosphoribosylamino)uracil reductase: ribD.
4. 5-Amino-6-(5'-phospho-D-ribitylamino)uracil <=> 5-Amino-6-(1-D-ribitylamino)uracil. Reaction R07280. No gene is listed for this step.
5. New starting compound: D-Ribulose 5-phosphate <=> L-3,4-Dihydroxybutan-2-one 4-phosphate. D-Ribulose 5-phosphate <=> L-3,4-Dihydroxybutan-2-one 4-phosphate + Formate (R07281, EC 4.1.99.12). Catalysed by 3,4-dihydroxy 2-butanone 4-phosphate synthase / GTP cyclohydrolase II: DMR38_11375.
6. 5-Amino-6-(1-D-ribitylamino)uracil + L-3,4-Dihydroxybutan-2-one 4-phosphate <=> 6,7-Dimethyl-8-(D-ribityl)lumazine. 5-Amino-6-(1-D-ribitylamino)uracil + L-3,4-Dihydroxybutan-2-one 4-phosphate <=> 6,7-Dimethyl-8-(D-ribityl)lumazine + 2 H2O + Orthophosphate (R04457, EC 2.5.1.78). Catalysed by 6,7-dimethyl-8-ribityllumazine synthase: DMR38_11370.
7. 6,7-Dimethyl-8-(D-ribityl)lumazine <=> Riboflavin. 2 6,7-Dimethyl-8-(D-ribityl)lumazine <=> Riboflavin + 5-Amino-6-(1-D-ribitylamino)uracil (R00066, EC 2.5.1.9). Catalysed by riboflavin synthase: DMR38_11380.
8. Riboflavin <=> FMN. ATP + Riboflavin <=> ADP + FMN (R00549, EC 2.7.1.26). Catalysed by riboflavin kinase / FMN adenylyltransferase: DMR38_06680.
9. FMN <=> FAD. ATP + FMN <=> Diphosphate + FAD (R00161, EC 2.7.7.2). Catalysed by riboflavin kinase / FMN adenylyltransferase: DMR38_06680.

[Reaction sequence 37 (genes listed for only part of it)]
1. L-Aspartate <=> 4-Phospho-L-aspartate. Reaction R00480 (DMR38_16460, DMR38_19125), as in step 1 of reaction sequence 6.
2. 4-Phospho-L-aspartate <=> L-Aspartate 4-semialdehyde. Reaction R02291 (DMR38_17305), as in step 2 of reaction sequence 6.
3. L-Aspartate 4-semialdehyde <=> L-Homoserine. Reaction R01773 (DMR38_03415, DMR38_04665), as in step 3 of reaction sequence 13. Alternatively: Reaction R01775 (DMR38_03415, DMR38_04665), as in step 3 of reaction sequence 13.
4. L-Homoserine <=> O-Succinyl-L-homoserine. Succinyl-CoA + L-Homoserine <=> CoA + O-Succinyl-L-homoserine (R01777, EC 2.3.1.46). Catalysed by homoserine O-succinyltransferase/O-acetyltransferase: metA (DMR38_12485).
5. O-Succinyl-L-homoserine <=> L-Cystathionine. Reaction R03260. No gene is listed for this step.
6. From the product of step 3: L-Homoserine <=> O-Phospho-L-homoserine. Reaction R01771 (DMR38_03420), as in step 4 of reaction sequence 13.
7. O-Phospho-L-homoserine <=> L-Cystathionine. Reaction R13363. No gene is listed for this step.
8. L-Cystathionine <=> L-Homocysteine. Reaction R01286. No gene is listed for this step.
9. L-Homocysteine <=> L-Methionine. 5-Methyltetrahydrofolate + L-Homocysteine <=> Tetrahydrofolate + L-Methionine (R00946, EC 2.1.1.13). Catalysed by 5-methyltetrahydrofolate--homocysteine methyltransferase: DMR38_03165, DMR38_10525. Alternatively: 5-Methyltetrahydropteroyltri-L-glutamate + L-Homocysteine <=> Tetrahydropteroyltri-L-glutamate + L-Methionine (R04405, EC 2.1.1.14). Catalysed by 5-methyltetrahydropteroyltriglutamate--homocysteine methyltransferase: metE (DMR38_11635).

[Reaction sequence 38 (genes listed for only part of it)]
1. L-Methionine <=> S-Adenosyl-L-methionine. Orthophosphate + Diphosphate + S-Adenosyl-L-methionine <=> ATP + L-Methionine + H2O (R00177, EC 2.5.1.6). Catalysed by S-adenosylmethionine synthetase: DMR38_01180.
2. S-Adenosyl-L-methionine <=> S-Adenosylmethioninamine. S-Adenosyl-L-methionine + H+ <=> S-Adenosylmethioninamine + CO2 (R00178, EC 4.1.1.50). Catalysed by S-adenosylmethionine decarboxylase: DMR38_10935.
3. S-Adenosylmethioninamine <=> 5'-Methylthioadenosine. S-Adenosylmethioninamine + Putrescine <=> 5'-Methylthioadenosine + Spermidine (R01920, EC 2.5.1.16). Catalysed by spermidine synthase: speE (DMR38_14335).
4. 5'-Methylthioadenosine <=> 5-Methylthio-D-ribose. 5'-Methylthioadenosine + H2O <=> Adenine + 5-Methylthio-D-ribose (R01401, EC 3.2.2.9). Catalysed by adenosylhomocysteine nucleosidase: DMR38_04990.
5. 5-Methylthio-D-ribose <=> S-Methyl-5-thio-D-ribose 1-phosphate. ATP + 5-Methylthio-D-ribose <=> ADP + S-Methyl-5-thio-D-ribose 1-phosphate (R04143, EC 2.7.1.100). Catalysed by 5-methylthioribose kinase: DMR38_07830.
Alternative to steps 4-5: 5'-Methylthioadenosine <=> S-Methyl-5-thio-D-ribose 1-phosphate. 5'-Methylthioadenosine + Orthophosphate <=> Adenine + S-Methyl-5-thio-D-ribose 1-phosphate (R01402, EC 2.4.2.28). Catalysed by purine-nucleoside/S-methyl-5'-thioadenosine phosphorylase / adenosine deaminase: pgeF (DMR38_06250).
6. S-Methyl-5-thio-D-ribose 1-phosphate <=> S-Methyl-5-thio-D-ribulose 1-phosphate (R04420, EC 5.3.1.23). Catalysed by methylthioribose-1-phosphate isomerase: mtnA (DMR38_07835).
7. S-Methyl-5-thio-D-ribulose 1-phosphate <=> 2,3-Diketo-5-methylthiopentyl-1-phosphate. Reaction R07392. No gene is listed for this step.
8. 2,3-Diketo-5-methylthiopentyl-1-phosphate <=> 2-Hydroxy-3-keto-5-methylthiopentenyl-1-phosphate. Reaction R07393. No gene is listed for this step.
9. 2-Hydroxy-3-keto-5-methylthiopentenyl-1-phosphate <=> 1,2-Dihydroxy-5-(methylthio)pent-1-en-3-one. Reaction R07394. No gene is listed for this step.
10. 1,2-Dihydroxy-5-(methylthio)pent-1-en-3-one <=> 4-Methylthio-2-oxobutanoic acid. Reaction R07364. No gene is listed for this step.
11. 4-Methylthio-2-oxobutanoic acid => L-Methionine. Reaction R07396 or R12507. No gene is listed for this step.

[Reaction sequence 39 (genes listed for only part of it)]
1. L-Glutamate <=> L-Glutamyl-tRNA(Glu). tRNA(Glu) + L-Glutamate + ATP <=> L-Glutamyl-tRNA(Glu) + Diphosphate + AMP (R05578, EC 6.1.1.17). Catalysed by glutamyl-tRNA synthetase: DMR38_06780.
2. L-Glutamyl-tRNA(Glu) <=> (S)-4-Amino-5-oxopentanoate. L-Glutamyl-tRNA(Glu) + NADPH + H+ <=> (S)-4-Amino-5-oxopentanoate + tRNA(Glu) + NADP+ (R04109, EC 1.2.1.70). Catalysed by glutamyl-tRNA reductase: DMR38_01895.
3. (S)-4-Amino-5-oxopentanoate <=> 5-Aminolevulinate. 5-Aminolevulinate <=> (S)-4-Amino-5-oxopentanoate (R02272, EC 5.4.3.8). Catalysed by glutamate-1-semialdehyde 2,1-aminomutase: hemL (DMR38_01900).
4. 5-Aminolevulinate <=> Porphobilinogen. 2 5-Aminolevulinate <=> Porphobilinogen + 2 H2O (R00036, EC 4.2.1.24). Catalysed by porphobilinogen synthase: hemB (DMR38_16005).
5. Porphobilinogen <=> Hydroxymethylbilane. 4 Porphobilinogen + H2O <=> Hydroxymethylbilane + 4 Ammonia (R00084, EC 2.5.1.61). Catalysed by hydroxymethylbilane synthase: hemC (DMR38_16015).
6. Hydroxymethylbilane <=> Uroporphyrinogen III. Hydroxymethylbilane <=> Uroporphyrinogen III + H2O (R03165, EC 4.2.1.75). Catalysed by uroporphyrinogen III methyltransferase / synthase: cobA.
7. Uroporphyrinogen III <=> Coproporphyrinogen III. Uroporphyrinogen III <=> Coproporphyrinogen III + 4 CO2 (R03197, EC 4.1.1.37). Catalysed by uroporphyrinogen decarboxylase: DMR38_10795.
8. Coproporphyrinogen III <=> Protoporphyrinogen IX. Reaction R03220 or R06895. No gene is listed for this step.
9. Protoporphyrinogen IX <=> Protoporphyrin. Reaction R03222 or R09489 or R12605. No gene is listed for this step.
10. Protoporphyrin <=> Heme. Reaction R00310. No gene is listed for this step.

[Reaction sequence 40 (genes listed for only part of it)]
1. D-Glyceraldehyde 3-phosphate + Pyruvate <=> 1-Deoxy-D-xylulose 5-phosphate. Pyruvate + D-Glyceraldehyde 3-phosphate <=> 1-Deoxy-D-xylulose 5-phosphate + CO2 (R05636, EC 2.2.1.7). Catalysed by 1-deoxy-D-xylulose-5-phosphate synthase: dxs (DMR38_05610).
2. 1-Deoxy-D-xylulose 5-phosphate <=> 2-C-Methyl-D-erythritol 4-phosphate. 2-C-Methyl-D-erythritol 4-phosphate + NADP+ <=> 1-Deoxy-D-xylulose 5-phosphate + NADPH + H+ (R05688, EC 1.1.1.267). Catalysed by 1-deoxy-D-xylulose-5-phosphate reductoisomerase: DMR38_06625.
3. 2-C-Methyl-D-erythritol 4-phosphate <=> 4-(Cytidine 5'-diphospho)-2-C-methyl-D-erythritol. 2-C-Methyl-D-erythritol 4-phosphate + CTP <=> 4-(Cytidine 5'-diphospho)-2-C-methyl-D-erythritol + Diphosphate (R05633, EC 2.7.7.60). Catalysed by 2-C-methyl-D-erythritol 4-phosphate cytidylyltransferase: DMR38_02305, ispD (DMR38_20465).
4. 4-(Cytidine 5'-diphospho)-2-C-methyl-D-erythritol <=> 2-Phospho-4-(cytidine 5'-diphospho)-2-C-methyl-D-erythritol. 4-(Cytidine 5'-diphospho)-2-C-methyl-D-erythritol + ATP <=> 2-Phospho-4-(cytidine 5'-diphospho)-2-C-methyl-D-erythritol + ADP (R05634, EC 2.7.1.148). Catalysed by 4-diphosphocytidyl-2-C-methyl-D-erythritol kinase: DMR38_00950.
5. 2-Phospho-4-(cytidine 5'-diphospho)-2-C-methyl-D-erythritol <=> 2-C-Methyl-D-erythritol 2,4-cyclodiphosphate. 2-Phospho-4-(cytidine 5'-diphospho)-2-C-methyl-D-erythritol <=> 2-C-Methyl-D-erythritol 2,4-cyclodiphosphate + CMP (R05637, EC 4.6.1.12). Catalysed by 2-C-methyl-D-erythritol 2,4-cyclodiphosphate synthase: DMR38_00715.
6. 2-C-Methyl-D-erythritol 2,4-cyclodiphosphate <=> 1-Hydroxy-2-methyl-2-butenyl 4-diphosphate. 2-C-Methyl-D-erythritol 2,4-cyclodiphosphate + 2 Reduced ferredoxin <=> 1-Hydroxy-2-methyl-2-butenyl 4-diphosphate + H2O + 2 Oxidized ferredoxin (R08689, EC 1.17.7.1). Catalysed by (E)-4-hydroxy-3-methylbut-2-enyl-diphosphate synthase: ispG (DMR38_06635). Alternatively: 1-Hydroxy-2-methyl-2-butenyl 4-diphosphate + H2O + Oxidized flavodoxin <=> 2-C-Methyl-D-erythritol 2,4-cyclodiphosphate + Reduced flavodoxin (R10859, EC 1.17.7.3). Catalysed by (E)-4-hydroxy-3-methylbut-2-enyl-diphosphate synthase: ispG.
7. 1-Hydroxy-2-methyl-2-butenyl 4-diphosphate <=> Isopentenyl diphosphate. Reaction R05884. No gene is listed for this step.
8. Isopentenyl diphosphate <=> Dimethylallyl diphosphate. Reaction R01123. No gene is listed for this step.

[Reaction sequence 41 (genes listed for only part of it)]
1. Uroporphyrinogen III <=> Precorrin 2. Reaction R03194 (cobA), as in step 1 of reaction sequence 2.
2. Precorrin 2 <=> Precorrin 3A. S-Adenosyl-L-methionine + Precorrin 2 <=> S-Adenosyl-L-homocysteine + Precorrin 3A + H+ (R03948, EC 2.1.1.130). Catalysed by precorrin-2/cobalt-factor-2 C20-methyltransferase: DMR38_15970.
3. Precorrin 3A <=> Precorrin 3B. Reaction R05217. No gene is listed for this step.

The pathway described above: Metabolic pathways - Clostridium sp. AWRP
KEGG pathway clos01100
